Biosynthesis of secondary metabolites - Salinivibrio sp. YCSC6 (part 1 of 3)
KEGG pathway saly01110
Organism: Salinivibrio sp. YCSC6 (Prokaryotes > Bacteria > other Gammaproteobacteria > Salinivibrio)
Genes are placed on KEGG's reference pathway by orthology. The organism may not use every step.
Class: Pathway map

Heme biosynthesis, plants and bacteria, glutamate => heme (module M00121, complete in this genome)
1. L-Glutamate <=> L-Glutamyl-tRNA(Glu). tRNA(Glu) + L-Glutamate + ATP <=> L-Glutamyl-tRNA(Glu) + Diphosphate + AMP (R05578, EC 6.1.1.17). Catalysed by glutamyl-tRNA synthetase: gltX (E8E00_09640).
2. L-Glutamyl-tRNA(Glu) <=> (S)-4-Amino-5-oxopentanoate. L-Glutamyl-tRNA(Glu) + NADPH + H+ <=> (S)-4-Amino-5-oxopentanoate + tRNA(Glu) + NADP+ (R04109, EC 1.2.1.70). Catalysed by glutamyl-tRNA reductase: hemA (E8E00_09525).
3. (S)-4-Amino-5-oxopentanoate <=> 5-Aminolevulinate. 5-Aminolevulinate <=> (S)-4-Amino-5-oxopentanoate (R02272, EC 5.4.3.8). Catalysed by glutamate-1-semialdehyde 2,1-aminomutase: hemL (E8E00_11065).
4. 5-Aminolevulinate <=> Porphobilinogen. 2 5-Aminolevulinate <=> Porphobilinogen + 2 H2O (R00036, EC 4.2.1.24). Catalysed by porphobilinogen synthase: hemB (E8E00_13405).
5. Porphobilinogen <=> Hydroxymethylbilane. 4 Porphobilinogen + H2O <=> Hydroxymethylbilane + 4 Ammonia (R00084, EC 2.5.1.61). Catalysed by hydroxymethylbilane synthase: hemC (E8E00_00230).
6. Hydroxymethylbilane <=> Uroporphyrinogen III. Hydroxymethylbilane <=> Uroporphyrinogen III + H2O (R03165, EC 4.2.1.75). Catalysed by uroporphyrinogen-III synthase: E8E00_00225.
7. Uroporphyrinogen III <=> Coproporphyrinogen III. Uroporphyrinogen III <=> Coproporphyrinogen III + 4 CO2 (R03197, EC 4.1.1.37). Catalysed by uroporphyrinogen decarboxylase: hemE (E8E00_00665).
8. Coproporphyrinogen III <=> Protoporphyrinogen IX. Coproporphyrinogen III + Oxygen <=> Protoporphyrinogen IX + 2 CO2 + 2 H2O (R03220, EC 1.3.3.3). Catalysed by coproporphyrinogen III oxidase: hemF (E8E00_13570). Alternatively: Coproporphyrinogen III + 2 S-Adenosyl-L-methionine <=> Protoporphyrinogen IX + 2 CO2 + 2 L-Methionine + 2 5'-Deoxyadenosine (R06895, EC 1.3.98.3). Catalysed by oxygen-independent coproporphyrinogen III oxidase: hemN (E8E00_00355).
9. Protoporphyrinogen IX <=> Protoporphyrin. Protoporphyrinogen IX + 3 Quinone <=> Protoporphyrin + 3 Hydroquinone (R09489, EC 1.3.5.3). Catalysed by menaquinone-dependent protoporphyrinogen oxidase: hemG (E8E00_00100).
10. Protoporphyrin <=> Heme. Protoporphyrin + Fe2+ <=> Heme + 2 H+ (R00310, EC 4.98.1.1). Catalysed by protoporphyrin/coproporphyrin ferrochelatase: E8E00_08855.

Valine/isoleucine biosynthesis, pyruvate => valine / 2-oxobutanoate => isoleucine (module M00019, complete in this genome)
1. Pyruvate <=> (S)-2-Acetolactate. (S)-2-Acetolactate + CO2 <=> 2 Pyruvate (R00226, EC 2.2.1.6). Catalysed by acetolactate synthase I/II/III large subunit: E8E00_01505, alsS (E8E00_07800), E8E00_13655; acetolactate synthase I/III small subunit: ilvN (E8E00_01510); acetolactate synthase II small subunit: ilvM (E8E00_13660).
2. (S)-2-Acetolactate <=> 3-Hydroxy-3-methyl-2-oxobutanoic acid (R05071, EC 1.1.1.86). Catalysed by ketol-acid reductoisomerase: ilvC (E8E00_00140).
3. 3-Hydroxy-3-methyl-2-oxobutanoic acid <=> (R)-2,3-Dihydroxy-3-methylbutanoate. (R)-2,3-Dihydroxy-3-methylbutanoate + NADP+ <=> 3-Hydroxy-3-methyl-2-oxobutanoic acid + NADPH + H+ (R04440, EC 1.1.1.86). Catalysed by ketol-acid reductoisomerase: ilvC.
* Alternative to steps 2-3: (S)-2-Acetolactate => (R)-2,3-Dihydroxy-3-methylbutanoate. (R)-2,3-Dihydroxy-3-methylbutanoate + NADP+ <=> (S)-2-Acetolactate + NADPH + H+ (R04439, EC 1.1.1.86). Catalysed by ketol-acid reductoisomerase: ilvC.
4. (R)-2,3-Dihydroxy-3-methylbutanoate <=> 3-Methyl-2-oxobutanoic acid. (R)-2,3-Dihydroxy-3-methylbutanoate <=> 3-Methyl-2-oxobutanoic acid + H2O (R04441, EC 4.2.1.9). Catalysed by dihydroxy-acid dehydratase: ilvD (E8E00_13670).
5. 3-Methyl-2-oxobutanoic acid <=> L-Valine. L-Valine + 2-Oxoglutarate <=> 3-Methyl-2-oxobutanoic acid + L-Glutamate (R01214, EC 2.6.1.42). Catalysed by branched-chain amino acid aminotransferase: ilvE (E8E00_13665).
6. New starting compound: 2-Oxobutanoate <=> (S)-2-Aceto-2-hydroxybutanoate. Pyruvate + 2-Oxobutanoate <=> (S)-2-Aceto-2-hydroxybutanoate + CO2 (R08648, EC 2.2.1.6). Catalysed by acetolactate synthase I/II/III large subunit: E8E00_01505, alsS, E8E00_13655; acetolactate synthase I/III small subunit: ilvN; acetolactate synthase II small subunit: ilvM.
7. (S)-2-Aceto-2-hydroxybutanoate <=> (R)-3-Hydroxy-3-methyl-2-oxopentanoate (R05069, EC 1.1.1.86). Catalysed by ketol-acid reductoisomerase: ilvC.
8. (R)-3-Hydroxy-3-methyl-2-oxopentanoate <=> (R)-2,3-Dihydroxy-3-methylpentanoate. (R)-2,3-Dihydroxy-3-methylpentanoate + NADP+ <=> (R)-3-Hydroxy-3-methyl-2-oxopentanoate + NADPH + H+ (R05068, EC 1.1.1.86). Catalysed by ketol-acid reductoisomerase: ilvC.
9. (R)-2,3-Dihydroxy-3-methylpentanoate <=> (S)-3-Methyl-2-oxopentanoic acid. (R)-2,3-Dihydroxy-3-methylpentanoate <=> (S)-3-Methyl-2-oxopentanoic acid + H2O (R05070, EC 4.2.1.9). Catalysed by dihydroxy-acid dehydratase: ilvD.
10. (S)-3-Methyl-2-oxopentanoic acid <=> L-Isoleucine. L-Isoleucine + 2-Oxoglutarate <=> (S)-3-Methyl-2-oxopentanoic acid + L-Glutamate (R02199, EC 2.6.1.42). Catalysed by branched-chain amino acid aminotransferase: ilvE.

Histidine biosynthesis, PRPP => histidine (module M00026, complete in this genome)
1. 5-Phospho-alpha-D-ribose 1-diphosphate <=> 1-(5-Phospho-D-ribosyl)-ATP. 1-(5-Phospho-D-ribosyl)-ATP + Diphosphate <=> ATP + 5-Phospho-alpha-D-ribose 1-diphosphate (R01071, EC 2.4.2.17). Catalysed by ATP phosphoribosyltransferase: hisG (E8E00_03945).
2. 1-(5-Phospho-D-ribosyl)-ATP <=> Phosphoribosyl-AMP. 1-(5-Phospho-D-ribosyl)-ATP + H2O <=> Phosphoribosyl-AMP + Diphosphate (R04035, EC 3.6.1.31). Catalysed by phosphoribosyl-AMP cyclohydrolase / phosphoribosyl-ATP pyrophosphohydrolase: E8E00_03910.
3. Phosphoribosyl-AMP <=> 5-(5-Phospho-D-ribosylaminoformimino)-1-(5-phosphoribosyl)-imidazole-4-carboxamide. Phosphoribosyl-AMP + H2O <=> 5-(5-Phospho-D-ribosylaminoformimino)-1-(5-phosphoribosyl)-imidazole-4-carboxamide (R04037, EC 3.5.4.19). Catalysed by phosphoribosyl-AMP cyclohydrolase / phosphoribosyl-ATP pyrophosphohydrolase: E8E00_03910.
4. 5-(5-Phospho-D-ribosylaminoformimino)-1-(5-phosphoribosyl)-imidazole-4-carboxamide <=> N-(5'-Phospho-D-1'-ribulosylformimino)-5-amino-1-(5''-phospho-D-ribosyl)-4-imidazolecarboxamide (R04640, EC 5.3.1.16). Catalysed by phosphoribosylformimino-5-aminoimidazole carboxamide ribotide isomerase: hisA (E8E00_03920).
5. N-(5'-Phospho-D-1'-ribulosylformimino)-5-amino-1-(5''-phospho-D-ribosyl)-4-imidazolecarboxamide <=> D-erythro-1-(Imidazol-4-yl)glycerol 3-phosphate. N-(5'-Phospho-D-1'-ribulosylformimino)-5-amino-1-(5''-phospho-D-ribosyl)-4-imidazolecarboxamide + L-Glutamine <=> D-erythro-1-(Imidazol-4-yl)glycerol 3-phosphate + 1-(5'-Phosphoribosyl)-5-amino-4-imidazolecarboxamide + L-Glutamate (R04558, EC 4.3.2.10). Catalysed by imidazole glycerol-phosphate synthase subunit HisF: hisF (E8E00_03915); imidazole glycerol-phosphate synthase subunit HisH: hisH (E8E00_03925).
6. D-erythro-1-(Imidazol-4-yl)glycerol 3-phosphate <=> 3-(Imidazol-4-yl)-2-oxopropyl phosphate. D-erythro-1-(Imidazol-4-yl)glycerol 3-phosphate <=> 3-(Imidazol-4-yl)-2-oxopropyl phosphate + H2O (R03457, EC 4.2.1.19). Catalysed by imidazoleglycerol-phosphate dehydratase / histidinol-phosphatase: hisB (E8E00_03930).
7. 3-(Imidazol-4-yl)-2-oxopropyl phosphate <=> L-Histidinol phosphate. L-Histidinol phosphate + 2-Oxoglutarate <=> 3-(Imidazol-4-yl)-2-oxopropyl phosphate + L-Glutamate (R03243, EC 2.6.1.9). Catalysed by histidinol-phosphate aminotransferase: E8E00_03935.
8. L-Histidinol phosphate <=> L-Histidinol. L-Histidinol phosphate + H2O <=> L-Histidinol + Orthophosphate (R03013, EC 3.1.3.15). Catalysed by imidazoleglycerol-phosphate dehydratase / histidinol-phosphatase: hisB.
9. L-Histidinol <=> L-Histidinal. L-Histidinol + NAD+ <=> L-Histidinal + NADH + H+ (R03012, EC 1.1.1.23). Catalysed by histidinol dehydrogenase: hisD (E8E00_03940).
10. L-Histidinal <=> L-Histidine. L-Histidinal + H2O + NAD+ <=> L-Histidine + NADH + H+ (R01163, EC 1.1.1.23). Catalysed by histidinol dehydrogenase: hisD.

Riboflavin biosynthesis, plants and bacteria, GTP => riboflavin/FMN/FAD (module M00125, complete in this genome)
1. GTP <=> 2,5-Diamino-6-(5-phospho-D-ribosylamino)pyrimidin-4(3H)-one. GTP + 4 H2O <=> Formate + 2,5-Diamino-6-(5-phospho-D-ribosylamino)pyrimidin-4(3H)-one + 2 Orthophosphate (R00425, EC 3.5.4.25). Catalysed by GTP cyclohydrolase II: E8E00_07160; 3,4-dihydroxy 2-butanone 4-phosphate synthase / GTP cyclohydrolase II: ribB (E8E00_02870).
2. 2,5-Diamino-6-(5-phospho-D-ribosylamino)pyrimidin-4(3H)-one <=> 5-Amino-6-(5'-phosphoribosylamino)uracil. 2,5-Diamino-6-(5-phospho-D-ribosylamino)pyrimidin-4(3H)-one + H2O <=> 5-Amino-6-(5'-phosphoribosylamino)uracil + Ammonia (R03459, EC 3.5.4.26). Catalysed by diaminohydroxyphosphoribosylaminopyrimidine deaminase / 5-amino-6-(5-phosphoribosylamino)uracil reductase: ribD (E8E00_02860).
3. 5-Amino-6-(5'-phosphoribosylamino)uracil <=> 5-Amino-6-(5'-phospho-D-ribitylamino)uracil. 5-Amino-6-(5'-phospho-D-ribitylamino)uracil + NADP+ <=> 5-Amino-6-(5'-phosphoribosylamino)uracil + NADPH + H+ (R03458, EC 1.1.1.193). Catalysed by diaminohydroxyphosphoribosylaminopyrimidine deaminase / 5-amino-6-(5-phosphoribosylamino)uracil reductase: ribD.
4. 5-Amino-6-(5'-phospho-D-ribitylamino)uracil <=> 5-Amino-6-(1-D-ribitylamino)uracil. 5-Amino-6-(5'-phospho-D-ribitylamino)uracil + H2O <=> 5-Amino-6-(1-D-ribitylamino)uracil + Orthophosphate (R07280, EC 3.1.3.104). Catalysed by FMN hydrolase / 5-amino-6-(5-phospho-D-ribitylamino)uracil phosphatase: E8E00_00265.
5. New starting compound: D-Ribulose 5-phosphate <=> L-3,4-Dihydroxybutan-2-one 4-phosphate. D-Ribulose 5-phosphate <=> L-3,4-Dihydroxybutan-2-one 4-phosphate + Formate (R07281, EC 4.1.99.12). Catalysed by 3,4-dihydroxy 2-butanone 4-phosphate synthase / GTP cyclohydrolase II: ribB.
6. 5-Amino-6-(1-D-ribitylamino)uracil + L-3,4-Dihydroxybutan-2-one 4-phosphate <=> 6,7-Dimethyl-8-(D-ribityl)lumazine. 5-Amino-6-(1-D-ribitylamino)uracil + L-3,4-Dihydroxybutan-2-one 4-phosphate <=> 6,7-Dimethyl-8-(D-ribityl)lumazine + 2 H2O + Orthophosphate (R04457, EC 2.5.1.78). Catalysed by 6,7-dimethyl-8-ribityllumazine synthase: ribE (E8E00_02875).
7. 6,7-Dimethyl-8-(D-ribityl)lumazine <=> Riboflavin. 2 6,7-Dimethyl-8-(D-ribityl)lumazine <=> Riboflavin + 5-Amino-6-(1-D-ribitylamino)uracil (R00066, EC 2.5.1.9). Catalysed by riboflavin synthase: E8E00_02865, E8E00_15385.
8. Riboflavin <=> FMN. ATP + Riboflavin <=> ADP + FMN (R00549, EC 2.7.1.26). Catalysed by riboflavin kinase / FMN adenylyltransferase: ribF (E8E00_02015).
9. FMN <=> FAD. ATP + FMN <=> Diphosphate + FAD (R00161, EC 2.7.7.2). Catalysed by riboflavin kinase / FMN adenylyltransferase: ribF.

Menaquinone biosynthesis, chorismate (+ polyprenyl-PP) => menaquinol (module M00116, complete in this genome)
1. Chorismate <=> Isochorismate (R01717, EC 5.4.4.2). Catalysed by menaquinone-specific isochorismate synthase: E8E00_03460.
2. Isochorismate <=> 2-Succinyl-5-enolpyruvyl-6-hydroxy-3-cyclohexene-1-carboxylate. Isochorismate + 2-Oxoglutarate <=> 2-Succinyl-5-enolpyruvyl-6-hydroxy-3-cyclohexene-1-carboxylate + CO2 (R08165, EC 2.2.1.9). Catalysed by 2-succinyl-5-enolpyruvyl-6-hydroxy-3-cyclohexene-1-carboxylate synthase: E8E00_03465.
3. 2-Succinyl-5-enolpyruvyl-6-hydroxy-3-cyclohexene-1-carboxylate <=> (1R,6R)-6-Hydroxy-2-succinylcyclohexa-2,4-diene-1-carboxylate. 2-Succinyl-5-enolpyruvyl-6-hydroxy-3-cyclohexene-1-carboxylate <=> (1R,6R)-6-Hydroxy-2-succinylcyclohexa-2,4-diene-1-carboxylate + Pyruvate (R08166, EC 4.2.99.20). Catalysed by 2-succinyl-6-hydroxy-2,4-cyclohexadiene-1-carboxylate synthase: menH (E8E00_03470).
4. (1R,6R)-6-Hydroxy-2-succinylcyclohexa-2,4-diene-1-carboxylate <=> 2-Succinylbenzoate. 2-Succinylbenzoate + H2O <=> (1R,6R)-6-Hydroxy-2-succinylcyclohexa-2,4-diene-1-carboxylate (R04031, EC 4.2.1.113). Catalysed by o-succinylbenzoate synthase: menC (E8E00_03480).
5. 2-Succinylbenzoate <=> 2-Succinylbenzoyl-CoA. ATP + 2-Succinylbenzoate + CoA <=> AMP + Diphosphate + 2-Succinylbenzoyl-CoA (R04030, EC 6.2.1.26). Catalysed by o-succinylbenzoate---CoA ligase: E8E00_03485.
6. 2-Succinylbenzoyl-CoA <=> 1,4-Dihydroxy-2-naphthoyl-CoA. 2-Succinylbenzoyl-CoA <=> 1,4-Dihydroxy-2-naphthoyl-CoA + H2O (R07263, EC 4.1.3.36). Catalysed by naphthoate synthase: menB (E8E00_03475).
7. 1,4-Dihydroxy-2-naphthoyl-CoA <=> 1,4-Dihydroxy-2-naphthoate. 1,4-Dihydroxy-2-naphthoyl-CoA + H2O <=> 1,4-Dihydroxy-2-naphthoate + CoA (R07262, EC 3.1.2.28). Catalysed by 1,4-dihydroxy-2-naphthoyl-CoA hydrolase: E8E00_13950.
8. 1,4-Dihydroxy-2-naphthoate + all-trans-Polyprenyl diphosphate <=> Demethylmenaquinol. all-trans-Polyprenyl diphosphate + 1,4-Dihydroxy-2-naphthoate <=> Demethylmenaquinol + Diphosphate + CO2 (R10757, EC 2.5.1.74). Catalysed by 1,4-dihydroxy-2-naphthoate polyprenyltransferase: E8E00_12555.
9. Demethylmenaquinol <=> Menaquinol. Demethylmenaquinol + S-Adenosyl-L-methionine <=> Menaquinol + S-Adenosyl-L-homocysteine (R09736, EC 2.1.1.163). Catalysed by demethylmenaquinone methyltransferase / 2-methoxy-6-polyprenyl-1,4-benzoquinol methylase: ubiE (E8E00_13440).

Ubiquinone biosynthesis, prokaryotes, chorismate (+ polyprenyl-PP) => ubiquinol (module M00117, complete in this genome)
1. Chorismate <=> 4-Hydroxybenzoate. 4-Hydroxybenzoate + Pyruvate <=> Chorismate (R01302, EC 4.1.3.40). Catalysed by chorismate lyase: E8E00_13185.
2. 4-Hydroxybenzoate + all-trans-Polyprenyl diphosphate <=> 4-Hydroxy-3-polyprenylbenzoate. all-trans-Polyprenyl diphosphate + 4-Hydroxybenzoate <=> 4-Hydroxy-3-polyprenylbenzoate + Diphosphate (R05000, EC 2.5.1.39). Catalysed by 4-hydroxybenzoate polyprenyltransferase: E8E00_13180.
3. 4-Hydroxy-3-polyprenylbenzoate <=> 2-Polyprenylphenol. 2-Polyprenylphenol + CO2 <=> 4-Hydroxy-3-polyprenylbenzoate (R04985, EC 4.1.1.98). Catalysed by 4-hydroxy-3-polyprenylbenzoate decarboxylase: ubiD (E8E00_13340); flavin prenyltransferase: E8E00_01330.
4. 2-Polyprenylphenol <=> 2-Polyprenyl-6-hydroxyphenol. 2-Polyprenylphenol + NADPH + H+ + Oxygen <=> 2-Polyprenyl-6-hydroxyphenol + NADP+ + H2O (R08768, EC 1.14.13.240). Catalysed by 2-polyprenylphenol 6-hydroxylase: E8E00_10855.
5. 2-Polyprenyl-6-hydroxyphenol <=> 2-Polyprenyl-6-methoxyphenol. 2-Polyprenyl-6-hydroxyphenol + S-Adenosyl-L-methionine <=> 2-Polyprenyl-6-methoxyphenol + S-Adenosyl-L-homocysteine (R08769, EC 2.1.1.222). Catalysed by 2-polyprenyl-6-hydroxyphenyl methylase / 3-demethylubiquinone-9 3-methyltransferase: ubiG (E8E00_08410).
6. 2-Polyprenyl-6-methoxyphenol <=> 2-Methoxy-6-all-trans-polyprenyl-1,4-benzoquinol. 2-Polyprenyl-6-methoxyphenol + Oxygen <=> 2-Methoxy-6-all-trans-polyprenyl-1,4-benzoquinol + H2O (R12658, EC 1.14.13.-). Catalysed by 2-octaprenyl-6-methoxyphenol hydroxylase: ubiH (E8E00_10860).
7. 2-Methoxy-6-all-trans-polyprenyl-1,4-benzoquinol <=> 5-Methoxy-2-methyl-3-(all-trans-polyprenyl)benzene-1,4-diol. S-Adenosyl-L-methionine + 2-Methoxy-6-all-trans-polyprenyl-1,4-benzoquinol <=> S-Adenosyl-L-homocysteine + 5-Methoxy-2-methyl-3-(all-trans-polyprenyl)benzene-1,4-diol (R09737, EC 2.1.1.201). Catalysed by demethylmenaquinone methyltransferase / 2-methoxy-6-polyprenyl-1,4-benzoquinol methylase: ubiE.
8. 5-Methoxy-2-methyl-3-(all-trans-polyprenyl)benzene-1,4-diol <=> 3-Demethylubiquinol. 5-Methoxy-2-methyl-3-(all-trans-polyprenyl)benzene-1,4-diol + Reduced acceptor + Oxygen <=> 3-Demethylubiquinol + Acceptor + H2O (R12067, EC 1.14.99.60). Catalysed by 3-demethoxyubiquinol 3-hydroxylase: E8E00_09595.
9. 3-Demethylubiquinol <=> Ubiquinol. S-Adenosyl-L-methionine + 3-Demethylubiquinol <=> S-Adenosyl-L-homocysteine + Ubiquinol (R12657, EC 2.1.1.64). Catalysed by 2-polyprenyl-6-hydroxyphenyl methylase / 3-demethylubiquinone-9 3-methyltransferase: ubiG.

C5 isoprenoid biosynthesis, non-mevalonate pathway (module M00096, complete in this genome)
1. D-Glyceraldehyde 3-phosphate + Pyruvate <=> 1-Deoxy-D-xylulose 5-phosphate. Pyruvate + D-Glyceraldehyde 3-phosphate <=> 1-Deoxy-D-xylulose 5-phosphate + CO2 (R05636, EC 2.2.1.7). Catalysed by 1-deoxy-D-xylulose-5-phosphate synthase: E8E00_09990.
2. 1-Deoxy-D-xylulose 5-phosphate <=> 2-C-Methyl-D-erythritol 4-phosphate. 2-C-Methyl-D-erythritol 4-phosphate + NADP+ <=> 1-Deoxy-D-xylulose 5-phosphate + NADPH + H+ (R05688, EC 1.1.1.267). Catalysed by 1-deoxy-D-xylulose-5-phosphate reductoisomerase: ispC (E8E00_10220).
3. 2-C-Methyl-D-erythritol 4-phosphate <=> 4-(Cytidine 5'-diphospho)-2-C-methyl-D-erythritol. 2-C-Methyl-D-erythritol 4-phosphate + CTP <=> 4-(Cytidine 5'-diphospho)-2-C-methyl-D-erythritol + Diphosphate (R05633, EC 2.7.7.60). Catalysed by 2-C-methyl-D-erythritol 4-phosphate cytidylyltransferase: ispD (E8E00_10705).
4. 4-(Cytidine 5'-diphospho)-2-C-methyl-D-erythritol <=> 2-Phospho-4-(cytidine 5'-diphospho)-2-C-methyl-D-erythritol. 4-(Cytidine 5'-diphospho)-2-C-methyl-D-erythritol + ATP <=> 2-Phospho-4-(cytidine 5'-diphospho)-2-C-methyl-D-erythritol + ADP (R05634, EC 2.7.1.148). Catalysed by 4-diphosphocytidyl-2-C-methyl-D-erythritol kinase: ispE (E8E00_09535).
5. 2-Phospho-4-(cytidine 5'-diphospho)-2-C-methyl-D-erythritol <=> 2-C-Methyl-D-erythritol 2,4-cyclodiphosphate. 2-Phospho-4-(cytidine 5'-diphospho)-2-C-methyl-D-erythritol <=> 2-C-Methyl-D-erythritol 2,4-cyclodiphosphate + CMP (R05637, EC 4.6.1.12). Catalysed by 2-C-methyl-D-erythritol 2,4-cyclodiphosphate synthase: ispF (E8E00_10700).
6. 2-C-Methyl-D-erythritol 2,4-cyclodiphosphate <=> 1-Hydroxy-2-methyl-2-butenyl 4-diphosphate. 2-C-Methyl-D-erythritol 2,4-cyclodiphosphate + 2 Reduced ferredoxin <=> 1-Hydroxy-2-methyl-2-butenyl 4-diphosphate + H2O + 2 Oxidized ferredoxin (R08689, EC 1.17.7.1). Catalysed by (E)-4-hydroxy-3-methylbut-2-enyl-diphosphate synthase: ispG (E8E00_02780). Alternatively: 1-Hydroxy-2-methyl-2-butenyl 4-diphosphate + H2O + Oxidized flavodoxin <=> 2-C-Methyl-D-erythritol 2,4-cyclodiphosphate + Reduced flavodoxin (R10859, EC 1.17.7.3). Catalysed by (E)-4-hydroxy-3-methylbut-2-enyl-diphosphate synthase: ispG.
7. 1-Hydroxy-2-methyl-2-butenyl 4-diphosphate <=> Isopentenyl diphosphate. 1-Hydroxy-2-methyl-2-butenyl 4-diphosphate + 2 Reduced ferredoxin + 2 H+ <=> Isopentenyl diphosphate + 2 Oxidized ferredoxin + H2O (R05884, EC 1.17.7.4). Catalysed by 4-hydroxy-3-methylbut-2-en-1-yl diphosphate reductase: ispH (E8E00_02035).
8. Isopentenyl diphosphate <=> Dimethylallyl diphosphate (R01123, EC 5.3.3.2). Catalysed by isopentenyl-diphosphate Delta-isomerase: E8E00_01645.

Siroheme biosynthesis, glutamyl-tRNA => siroheme (module M00846, complete in this genome)
1. L-Glutamyl-tRNA(Glu) <=> (S)-4-Amino-5-oxopentanoate. Reaction R04109 (hemA), as in step 2 of module M00121.
2. (S)-4-Amino-5-oxopentanoate <=> 5-Aminolevulinate. Reaction R02272 (hemL), as in step 3 of module M00121.
3. 5-Aminolevulinate <=> Porphobilinogen. Reaction R00036 (hemB), as in step 4 of module M00121.
4. Porphobilinogen <=> Hydroxymethylbilane. Reaction R00084 (hemC), as in step 5 of module M00121.
5. Hydroxymethylbilane <=> Uroporphyrinogen III. Reaction R03165 (E8E00_00225), as in step 6 of module M00121.
6. Uroporphyrinogen III <=> Precorrin 2. 2 S-Adenosyl-L-methionine + Uroporphyrinogen III <=> 2 S-Adenosyl-L-homocysteine + Precorrin 2 (R03194, EC 2.1.1.107). Catalysed by uroporphyrin-III C-methyltransferase / precorrin-2 dehydrogenase / sirohydrochlorin ferrochelatase: cobA (E8E00_01235); uroporphyrin-III C-methyltransferase: E8E00_00220.
7. Precorrin 2 <=> Sirohydrochlorin. Precorrin 2 + NAD+ <=> Sirohydrochlorin + NADH + H+ (R03947, EC 1.3.1.76). Catalysed by uroporphyrin-III C-methyltransferase / precorrin-2 dehydrogenase / sirohydrochlorin ferrochelatase: cobA.
8. Sirohydrochlorin <=> Siroheme. Siroheme + 2 H+ <=> Fe2+ + Sirohydrochlorin (R02864, EC 4.99.1.4). Catalysed by uroporphyrin-III C-methyltransferase / precorrin-2 dehydrogenase / sirohydrochlorin ferrochelatase: cobA.

Ubiquinone biosynthesis, O2-independent, prokaryotes, chorismate (+ polyprenyl-PP) => ubiquinol (module M00989, complete in this genome)
1. Chorismate <=> 4-Hydroxybenzoate. Reaction R01302 (E8E00_13185), as in step 1 of module M00117.
2. 4-Hydroxybenzoate + all-trans-Polyprenyl diphosphate <=> 4-Hydroxy-3-polyprenylbenzoate. Reaction R05000 (E8E00_13180), as in step 2 of module M00117.
3. 4-Hydroxy-3-polyprenylbenzoate <=> 2-Polyprenylphenol. Reaction R04985 (ubiD, E8E00_01330), as in step 3 of module M00117.
4. 2-Polyprenylphenol <=> 2-Polyprenyl-6-hydroxyphenol. 2-Polyprenylphenol + Prephenate + Acceptor <=> 2-Polyprenyl-6-hydroxyphenol + Phenylpyruvate + CO2 + Reduced acceptor (R13439, EC 1.97.1.15). Catalysed by 2-(all-trans-polyprenyl)phenol 6-hydroxylase (prephenate) UbiU: E8E00_07855; 2-(all-trans-polyprenyl)phenol 6-hydroxylase (prephenate) UbiV: E8E00_07850.
5. 2-Polyprenyl-6-hydroxyphenol <=> 2-Polyprenyl-6-methoxyphenol. Reaction R08769 (ubiG), as in step 5 of module M00117.
6. 2-Polyprenyl-6-methoxyphenol <=> 2-Methoxy-6-all-trans-polyprenyl-1,4-benzoquinol. 2-Polyprenyl-6-methoxyphenol + Prephenate + Acceptor <=> 2-Methoxy-6-all-trans-polyprenyl-1,4-benzoquinol + Phenylpyruvate + CO2 + Reduced acceptor (R13440, EC 1.97.1.15). Catalysed by 2-(all-trans-polyprenyl)phenol 6-hydroxylase (prephenate) UbiU: E8E00_07855; 2-(all-trans-polyprenyl)phenol 6-hydroxylase (prephenate) UbiV: E8E00_07850.
7. 2-Methoxy-6-all-trans-polyprenyl-1,4-benzoquinol <=> 5-Methoxy-2-methyl-3-(all-trans-polyprenyl)benzene-1,4-diol. Reaction R09737 (ubiE), as in step 7 of module M00117.
8. 5-Methoxy-2-methyl-3-(all-trans-polyprenyl)benzene-1,4-diol <=> 3-Demethylubiquinol. 5-Methoxy-2-methyl-3-(all-trans-polyprenyl)benzene-1,4-diol + Prephenate + Acceptor <=> 3-Demethylubiquinol + Phenylpyruvate + CO2 + Reduced acceptor (R13441, EC 1.97.1.15). Catalysed by 2-(all-trans-polyprenyl)phenol 6-hydroxylase (prephenate) UbiU: E8E00_07855; 2-(all-trans-polyprenyl)phenol 6-hydroxylase (prephenate) UbiV: E8E00_07850.
9. 3-Demethylubiquinol <=> Ubiquinol. Reaction R12657 (ubiG), as in step 9 of module M00117.

Shikimate pathway, phosphoenolpyruvate + erythrose-4P => chorismate (module M00022, complete in this genome)
1. Phosphoenolpyruvate + D-Erythrose 4-phosphate <=> 2-Dehydro-3-deoxy-D-arabino-heptonate 7-phosphate. Phosphoenolpyruvate + D-Erythrose 4-phosphate + H2O <=> 2-Dehydro-3-deoxy-D-arabino-heptonate 7-phosphate + Orthophosphate (R01826, EC 2.5.1.54). Catalysed by 3-deoxy-7-phosphoheptulonate synthase: E8E00_06580, E8E00_10500, aroG (E8E00_14265); 3-deoxy-7-phosphoheptulonate synthase: aroF (E8E00_08010).
2. 2-Dehydro-3-deoxy-D-arabino-heptonate 7-phosphate <=> 3-Dehydroquinate. 2-Dehydro-3-deoxy-D-arabino-heptonate 7-phosphate <=> 3-Dehydroquinate + Orthophosphate (R03083, EC 4.2.3.4). Catalysed by 3-dehydroquinate synthase: aroB (E8E00_12395).
3. 3-Dehydroquinate <=> 3-Dehydroshikimate. 3-Dehydroquinate <=> 3-Dehydroshikimate + H2O (R03084, EC 4.2.1.10). Catalysed by 3-dehydroquinate dehydratase II: aroQ (E8E00_00740).
4. 3-Dehydroshikimate <=> Shikimate. Shikimate + NADP+ <=> 3-Dehydroshikimate + NADPH + H+ (R02413, EC 1.1.1.25). Catalysed by shikimate dehydrogenase: aroE (E8E00_13565).
5. Shikimate <=> Shikimate 3-phosphate. ATP + Shikimate <=> ADP + Shikimate 3-phosphate (R02412, EC 2.7.1.71). Catalysed by shikimate kinase: aroK (E8E00_12400).
6. Shikimate 3-phosphate <=> 5-O-(1-Carboxyvinyl)-3-phosphoshikimate. Phosphoenolpyruvate + Shikimate 3-phosphate <=> Orthophosphate + 5-O-(1-Carboxyvinyl)-3-phosphoshikimate (R03460, EC 2.5.1.19). Catalysed by 3-phosphoshikimate 1-carboxyvinyltransferase: aroA (E8E00_08395).
7. 5-O-(1-Carboxyvinyl)-3-phosphoshikimate <=> Chorismate. 5-O-(1-Carboxyvinyl)-3-phosphoshikimate <=> Chorismate + Orthophosphate (R01714, EC 4.2.3.5). Catalysed by chorismate synthase: aroC (E8E00_03295).

Tryptophan biosynthesis, chorismate => tryptophan (module M00023, complete in this genome)
1. Chorismate <=> Anthranilate. Chorismate + Ammonia <=> Anthranilate + Pyruvate + H2O (R00985, EC 4.1.3.27). Catalysed by anthranilate synthase component I: E8E00_08015; anthranilate synthase component II: E8E00_08020. Alternatively: Chorismate + L-Glutamine <=> Anthranilate + Pyruvate + L-Glutamate (R00986, EC 4.1.3.27). Catalysed by anthranilate synthase component I: E8E00_08015; anthranilate synthase component II: E8E00_08020.
2. Anthranilate <=> N-(5-Phospho-D-ribosyl)anthranilate. N-(5-Phospho-D-ribosyl)anthranilate + Diphosphate <=> Anthranilate + 5-Phospho-alpha-D-ribose 1-diphosphate (R01073, EC 2.4.2.18). Catalysed by anthranilate phosphoribosyltransferase: trpD (E8E00_08025).
3. N-(5-Phospho-D-ribosyl)anthranilate <=> 1-(2-Carboxyphenylamino)-1-deoxy-D-ribulose 5-phosphate (R03509, EC 5.3.1.24). Catalysed by indole-3-glycerol phosphate synthase / phosphoribosylanthranilate isomerase: trpCF (E8E00_08030).
4. 1-(2-Carboxyphenylamino)-1-deoxy-D-ribulose 5-phosphate <=> Indoleglycerol phosphate. 1-(2-Carboxyphenylamino)-1-deoxy-D-ribulose 5-phosphate <=> Indoleglycerol phosphate + CO2 + H2O (R03508, EC 4.1.1.48). Catalysed by indole-3-glycerol phosphate synthase / phosphoribosylanthranilate isomerase: trpCF.
5. Indoleglycerol phosphate <=> L-Tryptophan. L-Serine + Indoleglycerol phosphate <=> L-Tryptophan + D-Glyceraldehyde 3-phosphate + H2O (R02722, EC 4.2.1.20). Catalysed by tryptophan synthase alpha chain: trpA (E8E00_08040); tryptophan synthase beta chain: trpB (E8E00_08035).

Glyoxylate cycle (module M00012, complete in this genome)
1. Acetyl-CoA + Oxaloacetate <=> Citrate. Citrate + CoA <=> Acetyl-CoA + H2O + Oxaloacetate (R00351, EC 2.3.3.1, 2.3.3.5). Catalysed by citrate synthase: E8E00_08760; 2-methylcitrate synthase: prpC (E8E00_07650).
2. Citrate <=> cis-Aconitate. Citrate <=> cis-Aconitate + H2O (R01325, EC 4.2.1.3). Catalysed by aconitate hydratase: acnA (E8E00_16285); aconitate hydratase 2 / 2-methylisocitrate dehydratase: acnB (E8E00_11320).
3. cis-Aconitate <=> Isocitrate. Isocitrate <=> cis-Aconitate + H2O (R01900, EC 4.2.1.3). Catalysed by aconitate hydratase: acnA; aconitate hydratase 2 / 2-methylisocitrate dehydratase: acnB.
